Diterpenoid biosynthesis in Arabidopsis thaliana
Subsystem of Model Exported from COBRA Toolbox (emilpaulitz/PCM), a genome-scale metabolic model of Arabidopsis thaliana. It holds 6 reactions and 6 genes.

1. 9alpha-copalyl-diphosphate lyase (decyclizing) (R06312), EC 5.5.1.14
   3 H+, proton + Geranylgeranyl_diphosphate -> 9alpha-Copalyl diphosphate  (chloroplast)
   Genes: Os04g0178300
   Rhea 25524, 25525; KEGG R06312; MetaNetX MNXR110132
   Note: Imported from aragem model, gpr from Uniprot

2. 9alpha-copalyl-diphosphate diphosphate-lyase (9beta-pimara-7,15-diene-forming) (R09117), EC 4.2.3.35
   9alpha-Copalyl diphosphate -> Diphosphate, Pyrophosphate + 3 H+, proton + 9beta-Pimara-7,15-diene  (chloroplast)
   Genes: Os04g0179700
   Rhea 25560, 25561; KEGG R09117; MetaNetX MNXR112557
   Note: Imported from aragem model, gpr from Uniprot

3. ent-copalyl-diphosphate lyase (R02068), EC 5.5.1.13
   3 H+, proton + Geranylgeranyl_diphosphate -> ent-Copalyl diphosphate  (chloroplast)
   Genes: GA1
   Rhea 14841, 14842; KEGG R02068; MetaNetX MNXR107295
   Note: Imported from aragem model, gpr from Uniprot

4. ent-copalyl-diphosphate diphosphate-lyase [ent-sandaracopimara-8(14),15-diene-forming] (R09120), EC 4.2.3.29
   ent-Copalyl diphosphate -> Diphosphate, Pyrophosphate + 3 H+, proton + (+)-Sandaracopimaradiene  (chloroplast)
   Genes: Os12g0491800
   Rhea 25536, 25537; KEGG R09120; MetaNetX MNXR112560
   Note: Imported from aragem model, gpr from Uniprot

5. ent-copalyl-diphosphate diphosphate-lyase (cyclizing, ent-isokaurene-forming) (R09903), EC 4.2.3.103
   ent-Copalyl diphosphate -> Diphosphate, Pyrophosphate + 3 H+, proton + ent-Isokaurene  (chloroplast)
   Genes: Pp1s130_5V6.1
   Rhea 25759, 25760; KEGG R09903; MetaNetX MNXR113300
   Note: Imported from aragem model, gpr from Uniprot

6. ent-copalyl-diphosphate diphosphate-lyase (R05092), EC 4.2.3.19
   ent-Copalyl diphosphate -> Diphosphate, Pyrophosphate + 3 H+, proton + ent-Kaurene  (chloroplast)
   Genes: GA2
   Rhea 22220, 22221; KEGG R05092; MetaNetX MNXR109314
   Note: Imported from aragem model, gpr from Uniprot